One subsystem of 2572075.3 (emmamglass/PATHGENN), a genome-scale metabolic model of Campylobacter jejuni: 21 reactions and 24 genes.
The model file names no subsystems; reactions are grouped by the subsystem or pathway that their identifiers have in BiGG, VMH, KEGG or MetaCyc, so a group may be only a fragment of its pathway.
Gene identifiers with a prefix, such as cju:C8J_0606, appear to be sequence matches in KEGG and can belong to other species.

1. 2-Dehydro-3-deoxy-D-octonate-8-phosphate, EC 2.5.1.55, 4.1.2.16
   H2O + Phosphoenolpyruvate + D-Arabinose5-phosphate => 3-Deoxy-D-manno-octulosonate8-phosphate + Phosphate  (cytosol)
   Genes: cje:Cj0384c

2. 3-Deoxy-Manno-Octulosonate-8-Phosphatase, EC 3.1.3.45
   H2O + 3-Deoxy-D-manno-octulosonate8-phosphate => Phosphate + KDO  (cytosol)
   Genes: cju:C8J_0606

3. CTP:3-deoxy-D-manno-octulosonate cytidylyltransferase, EC 2.7.7.38
   KDO + CTP => CMP-KDO + PPi + H+  (cytosol)
   Genes: cjj:CJJ81176_0834

4. Cmp-3-Deoxy-D-Manno-Oct-2-Ulosonate:(Kdo)-Lipid Iva 3-Deoxy-D-Manno-Oct-2-Ulosonate Transferase, EC 2.4.99.13
   KDO-lipid IV(A) + CMP-KDO <=> kdo2-lipid iva + CMP + H+  (cytosol)
   Genes: ntn:D5366_02860 or hhl:Halha_2401 or cje:Cj0707 or hor:Hore_18890

5. LAUROYLACYLTRAN-RXN, EC 2.3.1.-, 2.3.1.241
   kdo2-lipid iva + Dodecanoyl-ACP <=> Lauroyl-KDO2-lipid IV(A) + ACP  (cytosol)
   Genes: cje:Cj1134

6. (R)-3-Hydroxytetradecanoly-[Acyl-Carrier-Protein]:Udp-N-Acetyl-Glucosamine 3-O-(3-Hydroxytetradecanoyl)Transferase, EC 2.3.1.129
   UDP-N-acetylglucosamine + HMA + H+ <=> UDP-3-O-(beta-hydroxymyristoyl)-N-acetylglucosamine + ACP  (cytosol)
   Genes: bdz:DOM22_13965 or cjs:CJS3_0264

7. LpxC deacetylase, EC 3.5.1.108
   H2O + UDP-3-O-(beta-hydroxymyristoyl)-N-acetylglucosamine <=> UDP-3-O-(beta-hydroxymyristoyl)-D-glucosamine + Acetate  (cytosol)
   Genes: bhp:BHAMNSH16_10135 or cjp:A911_00635

8. (3R)-3-Hydroxymyristoyl-[Acyl-Carrier Protein]:Udp-3-O-[(3R)-3-Hydroxymyristoyl]-Alpha-D-Glucosamine N-Acetyltransferase, EC 2.3.1.191
   UDP-2,3-bis(3-hydroxytetradecanoyl)glucosamine + ACP <=> UDP-3-O-(beta-hydroxymyristoyl)-D-glucosamine + HMA  (cytosol)
   Genes: cje:Cj0576

9. Cmp-3-Deoxy-D-Manno-Oct-2-Ulosonate:Lipid Iva 3-Deoxy-D-Manno-Oct-2-Ulosonate Transferase, EC 2.4.99.12
   CMP-KDO + Lipid IV(A) <=> KDO-lipid IV(A) + CMP + H+  (cytosol)
   Genes: ntn:D5366_02860 or hhl:Halha_2401 or cje:Cj0707 or hor:Hore_18890

10. sedoheptulose 7-phosphate isomerase, EC 5.3.1.28
   Sedoheptulose7-phosphate <=> D-Glycero-D-manno-heptose7-phosphate  (cytosol)
   Genes: cjq:UC78_1102 or cje:Cj1424c

11. D-glycero-D-manno-heptose 7-phosphate kinase, EC 2.7.1.167
   ATP + D-Glycero-D-manno-heptose7-phosphate <=> ADP + H+ + D-Glycero-D-manno-heptose1-7-bisphosphate  (cytosol)
   Genes: cjn:ICDCCJ07001_1108

12. D-Glycero-Beta-D-Manno-Heptose 1,7-Bisphosphate 7-Phosphohydrolase, EC 3.1.3.82
   D-Glycero-D-manno-heptose1-7-bisphosphate + H2O <=> D-Glycero-D-manno-heptose1-phosphate + Phosphate  (cytosol)
   Genes: cjj:CJJ81176_1169

13. D-glycero-D-manno-hepose 1-phosphate adenyltransferase, EC 2.7.7.70
   ATP + D-Glycero-D-manno-heptose1-phosphate => PPi + ADP-D-glycero-D-manno-heptose  (cytosol)
   Genes: cjn:ICDCCJ07001_1108

14. ADP-D-glycero-D-manno-heptose 6-epimerase, EC 5.1.3.20
   ADP-D-glycero-D-manno-heptose <=> ADP-L-glycero-D-manno-heptose  (cytosol)
   Genes: cjn:ICDCCJ07001_1109

15. D-glycero-alpha-D-manno-heptose 7-phosphate aldose-ketose-isomerase, EC 5.3.1.28
   Sedoheptulose7-phosphate <=> (5R)-5-[(1R)-1-hydroxy-2-(phosphonatooxy)ethyl]-alpha-D-lyxopyranose  (cytosol)
   Genes: cjq:UC78_1102 or cje:Cj1424c

16. ATP:D-glycero-alpha-D-manno-heptose 7-phosphate 1-phosphotransferase, EC 2.7.1.168
   ATP + (5R)-5-[(1R)-1-hydroxy-2-(phosphonatooxy)ethyl]-alpha-D-lyxopyranose <=> (5R)-5-[(1R)-1-hydroxy-2-(phosphonatooxy)ethyl]-1-O-phosphonato-alpha-D-lyxopyranose + ADP + H+  (cytosol)
   Genes: cje:Cj1425c

17. D-Glycero-Alpha-D-Manno-Heptose 1,7-Bisphosphate 7-Phosphohydrolase, EC 3.1.3.83
   (5R)-5-[(1R)-1-hydroxy-2-(phosphonatooxy)ethyl]-1-O-phosphonato-alpha-D-lyxopyranose + H2O <=> 1-O-phosphonato-D-glycero-alpha-D-manno-heptopyranose + Phosphate  (cytosol)
   Genes: cjj:CJJ81176_1169

18. Gtp:D-Glycero-Alpha-D-Manno-Heptose 1-Phosphate Guanylyltransferase, EC 2.7.7.71
   GTP + 1-O-phosphonato-D-glycero-alpha-D-manno-heptopyranose <=> GDP-D-alpha-D-heptose + PPi  (cytosol)
   Genes: cje:Cj1423c

19. Udp-2,3-Diacylglucosamine Pyrophosphatase, EC 3.6.1.54
   H2O + UDP-2,3-bis(3-hydroxytetradecanoyl)glucosamine => 2 H+ + UMP + Lipid X  (cytosol)
   Genes: cje:Cj0286c

20. Udp-2,3-Bis(3-Hydroxytetradecanoyl)Glucosamine:2,3-Bis-(3-Hydroxytetradecanoyl)-Alpha-D-Glucosaminyl-1-Phosphate 2,3-Bis(3-Hydroxytetradecanoyl)-Glucosaminyltransferase, EC 2.4.1.182
   UDP-2,3-bis(3-hydroxytetradecanoyl)glucosamine + Lipid X <=> Lipid A disaccharide + UDP  (cytosol)
   Genes: cje:Cj0288c or bacc:BRDCF_p905

21. Lipid-A 4'-Kinase, EC 2.7.1.130
   Lipid A disaccharide + ATP <=> Lipid IV(A) + ADP + H+  (cytosol)
   Genes: cje:Cj0811

Genes: cjj:CJJ81176_0834, bdz:DOM22_13965, cjs:CJS3_0264, cjj:CJJ81176_1169, cje:Cj0811, cje:Cj0288c, bacc:BRDCF_p905, ntn:D5366_02860, hhl:Halha_2401, cje:Cj0707, hor:Hore_18890, cje:Cj1423c, cje:Cj0384c, cje:Cj1134, bhp:BHAMNSH16_10135, cjp:A911_00635, cjq:UC78_1102, cje:Cj1424c, cje:Cj0576, cje:Cj0286c, cjn:ICDCCJ07001_1109, cjn:ICDCCJ07001_1108, cju:C8J_0606, cje:Cj1425c

Subsystem: Lipopolysaccharide biosynthesis